A KEGG organism pathway
Organism: Helicobacter pylori SouthAfrica7 (Prokaryotes > Bacteria > Campylobacterota > Helicobacter)
Projected from a reference pathway through KEGG orthologs, so not all of it need apply to this organism.

Genes:
- HPSA_06615: serine acetyltransferase [K00640; EC 2.3.1.30]

The pathway described above: Exopolysaccharide biosynthesis - Helicobacter pylori SouthAfrica7
KEGG pathway hes00543
Class: Metabolism > Glycan biosynthesis and metabolism
